Starch and sucrose metabolism in an organism or community that the file does not name
Subsystem of SRR9205876.asm1 (Gibbons-Lab/2021_microbiome_course_data), a genome-scale metabolic model of an organism or community that the file does not name. It holds 10 reactions and 11 genes.
The model file names no subsystems; reactions are grouped by the subsystem or pathway that their identifiers have in BiGG, VMH, KEGG or MetaCyc, so a group may be only a fragment of its pathway.

- Cellobiose + H2O ⇌ 2 D-Glucose in the cytosol. Beta-glucosidase (EC 3.2.1.21, 3.2.1.74), encoded by k141_47_255 or k141_54_68. KEGG R00306, R06104; MetaNetX MNXR96241.
- H2O + Maltose 6'-phosphate ⇌ D-Glucose 6-phosphate + D-Glucose in the cytosol. Maltose 6  phosphate glucosidase (EC 3.2.1.122), no gene assigned. Rhea 20421, 20422; KEGG R00838, R06115; MetaNetX MNXR101336.
- ATP + Cellobiose + H2O → ADP + D-Glucose 6-phosphate + D-Glucose + H+ in the cytosol. Beta-glucoside kinase, encoded by k141_47_118. MetaNetX MNXR96243.
- ATP + Maltose ⇌ ADP + H+ + Alpha-maltose 1-phosphate in the cytosol. RXN-12960, encoded by k141_23_12.
- 2 Alpha-maltose 1-phosphate → Glycogen 4 units linear glucan + 2 Phosphate in the cytosol. Maltosyltransferase  4 units specific, no gene assigned.
- Glycogen 4 units linear glucan → Branching glycogen 4 units in the cytosol. 1 4 alpha glucan branching enzyme  glyg4n   bglyg4n, no gene assigned.
- Branching glycogen 4 units → Glycogen 4 units linear glucan in the cytosol. Glycogen debranching enzyme  bglyg4n   glyg4n, encoded by k141_14_101.
- Branching glycogen 4 units + H2O → Maltotetraose in the cytosol. Isoamylase, encoded by k141_14_101.
- H2O + Maltose → 2 D-Glucose in the cytosol. Alpha glucosidase (EC 3.2.1.20), encoded by k141_23_10 or k141_23_11 or k141_23_12 or k141_23_20 or k141_34_101 or k141_40_184. KEGG R00028; MetaNetX MNXR101350.
- Maltose + Phosphate → H2O + Maltose 6'-phosphate in the cytosol. MNXR86162, encoded by k141_43_43.